PreQ0 Metabolism (PW482023)

Organism: Bacteroides finegoldii DSM 17565
Category: Metabolic
Propagated by homology from PW001893

Summary:
PreQ0 or 7-cyano-7-carbaguanine is biosynthesized by degrading GTP. GTP first interacts with water through a GTP cyclohydrolase resulting in the release of a formate, a hydrogen ion and a 7,8-dihydroneopterin 3'-triphosphate. The latter compound then interacts with water through a 6-carboxy-5,6,7,8-tetrahydropterin synthase resulting in a acetaldehyde, triphosphate, 2 hydrogen ion and 6-carboxy-5,6,7,8-tetrahydropterin. The latter compound then reacts spontaneously with a hydrogen ion resulting in the release of a ammonium molecule and a 7-carboxy-7-deazaguanine. This compound then interacts with ATP and ammonium through 7-cyano-7-deazaguanine synthase resulting in the release of water, phosphate, ADP, hydrogen ion and a 7-cyano-7-carbaguanine. The degradation of 7-cyano-7-deazaguanine can lead to produce a preQ1 or a queuine by reacting with 3 hydrogen ions and 2 NADPH through a 7-cyano-7-deazaguanine reductase. PreQ1 then interacts with a guanine 34 in tRNA through a tRNA-guanine transglycosylase resulting in a release of a guanine and a 7-aminomethyl-7-deazaguanosine 34 in tRNA. This nucleic acid then interacts with SAM through a S-adenosylmethionine tRNA ribosyltransferase-isomerase resulting in a release of a hydrogen ion, L-methionine, adenine and an epoxyqueuosine